Glycine, serine and threonine metabolism in an organism or community that the file does not name
Subsystem of MEint1953_SEED_model (celawson87/reverseEcology), a genome-scale metabolic model of an organism or community that the file does not name. It holds 13 reactions and 16 genes.
The model file names no subsystems; reactions are grouped by the subsystem or pathway that their identifiers have in BiGG, VMH, KEGG or MetaCyc, so a group may be only a fragment of its pathway.

reaction | equation | compartment | EC | gene rule | PMID
rxn01302_c0: L-Homoserine:NADP+ oxidoreductase | NADP + L-Homoserine <-> H+ + L-Aspartate4-semialdehyde + NADPH | cytosol_0 | 1.1.1.3 | MEint1953_CDS_493 | -
rxn01301_c0: L-Homoserine:NAD+ oxidoreductase | NAD + L-Homoserine <-> H+ + L-Aspartate4-semialdehyde + NADH | cytosol_0 | 1.1.1.3 | MEint1953_CDS_493 | -
rxn01101_c0: 3-Phospho-D-glycerate:NAD+ 2-oxidoreductase | NAD + 3-Phosphoglycerate <-> H+ + NADH + 3-Phosphonooxypyruvate | cytosol_0 | 1.1.1.95 | MEint1953_CDS_805 | -
rxn01069_c0: O-Phospho-L-homoserine phospho-lyase (adding water) | H2O + O-Phospho-L-homoserine -> L-Threonine + H+ + Phosphate | cytosol_0 | 4.2.99.2 | MEint1953_CDS_492 | -
rxn00337_c0: ATP:L-aspartate 4-phosphotransferase | H+ + ATP + L-Aspartate <-> 4-Phospho-L-aspartate + ADP | cytosol_0 | 2.7.2.4 | MEint1953_CDS_949 | -
rxn01643_c0: L-Aspartate-4-semialdehyde:NADP+ oxidoreductase (phosphorylating) | 4-Phospho-L-aspartate + NADPH -> NADP + L-Aspartate4-semialdehyde + Phosphate | cytosol_0 | 1.2.1.11 | MEint1953_CDS_950 | -
rxn00420_c0: L-O-Phosphoserine phosphohydrolase | phosphoserine + H2O -> H+ + Phosphate + L-Serine | cytosol_0 | 3.1.3.3 | MEint1953_CDS_107 or MEint1953_CDS_928 | -
rxn01964_c0: L-Serine hydro-lyase (adding indoleglycerol-phosphate) | Indoleglycerol phosphate + L-Serine -> L-Tryptophan + Glyceraldehyde3-phosphate + H2O | cytosol_0 | 4.2.1.20 | MEint1953_CDS_1538 and MEint1953_CDS_1539 | -
rxn00422_c0: L-Serine:pyruvate aminotransferase | Pyruvate + L-Serine <-> Hydroxypyruvate + L-Alanine | cytosol_0 | 2.6.1.51 | (MEint1953_CDS_1445 or MEint1953_CDS_486) and (MEint1953_CDS_1445 or MEint1953_CDS_486) | -
rxn00692_c0: 5,10-Methylenetetrahydrofolate:glycine hydroxymethyltransferase | H2O + 5-10-Methylenetetrahydrofolate + Glycine <-> Tetrahydrofolate + L-Serine | cytosol_0 | 2.1.2.1 | MEint1953_CDS_1302 | -
rxn06600_c0: S-aminomethyldihydrolipoylprotein:(6S)-tetrahydrofolate | Tetrahydrofolate + S-Aminomethyldihydrolipoylprotein -> NH3 + 5-10-Methylenetetrahydrofolate + Dihydrolipolprotein | cytosol_0 | 2.1.2.10 | MEint1953_CDS_1775 and MEint1953_CDS_1780 | -
rxn06493_c0: dihydrolipoylprotein:NAD+ oxidoreductase | NAD + Dihydrolipolprotein <-> H+ + NADH + Lipoylprotein | cytosol_0 | 1.8.1.4 | MEint1953_CDS_69 or (MEint1953_CDS_1775 and unknown genes or (MEint1953_CDS_1775 and MEint1953_CDS_1781) | -
rxn06377_c0: glycine:lipoylprotein oxidoreductase (decarboxylating and | H+ + Lipoylprotein + Glycine -> CO2 + S-Aminomethyldihydrolipoylprotein | cytosol_0 | 1.4.4.2 | MEint1953_CDS_1781 | -